Bordetella pertussis Tohama I (ModelSEED/ProjectNotebooks): beta-Alanine metabolism
Organism: Bordetella pertussis Tohama I
4 reactions and 6 genes.
The model file names no subsystems; reactions are grouped by the subsystem or pathway that their identifiers have in BiGG, VMH, KEGG or MetaCyc, so a group may be only a fragment of its pathway.

- 3-Oxopropanoate + NAD + CoA <=> CO2 + Acetyl-CoA + NADH in the cytosol. 3-Oxopropanoate:NAD+ oxidoreductase (decarboxylating, (EC 1.2.1.18, 1.2.1.27), encoded by peg_2120 or peg_3737 or peg_1423.
- H+ + L-Aspartate => CO2 + beta-Alanine in the cytosol. L-Aspartate 1-carboxy-lyase (EC 4.1.1.11, 4.1.1.15), encoded by peg_1598.
- L-Alanine + 3-Oxopropanoate <=> Pyruvate + beta-Alanine in the cytosol. L-Alanine:3-oxopropanoate aminotransferase (EC 2.6.1.18), encoded by peg_2794.
- ATP + Pantoate + beta-Alanine => PPi + AMP + PAN in the cytosol. (R)-Pantoate:beta-alanine ligase (AMP-forming) (EC 6.3.2.1), encoded by peg_3389.

Genes: peg_2120, peg_3737, peg_1423, peg_1598, peg_2794, peg_3389